2702.435 (emmamglass/bacterialvaginosis_interactions): Exchange and demand reactions
Organism: Gardnerella vaginalis
111 reactions.

Boundary reactions, extracellular, both ways: L-ala-L-his; Glycerophosphoglycerol; 3MOP; Ca2+; L-ala-L-leu; Mn2+; hexadecanoyl-acp; Quinolinate; fe3; L-Malate; Tetrathionate; L-alanine-D-glutamate-meso-2,6-diaminoheptanedioate-D-alanine; Malonyl-CoA; fructoselysine; 3-Methyl-2-oxobutanoate; Tetradecenoyl-CoA; Mg; Sphinganine 1-phosphate; Celloheptaose; 5-Methyltetrahydrofolate; Selenocysteine; dAMP; K+; TPP; tetracosanoate; Acetyl-ACP; Farnesyldiphosphate; Oxaloacetate; Ala-Ala; Supraene; UDP-N-acetylglucosamine; Na+; L-Prolinylglycine; Farnesylfarnesylgeraniol; Citrate; Selenate; L-ala-L-gln; Cl-; Co3+; Catechol; Selenite; Dethiobiotin; L-met-L-ala; FADH2; H+; H2O; Sulfite; methymenaquinol 7; L-Alanine; L-Arginine; L-Asparagine; L-Aspartate; L-Cysteine; L-Glutamine; L-Glutamate; Glycine; L-Histidine; L-Isoleucine; L-Leucine; L-Lysine; L-Methionine; L-Phenylalanine; L-Proline; L-Serine; L-Threonine; L-Tryptophan; L-Tyrosine; L-Valine; D-Glucose; Co2+; Fe2+; 4MOP; Cellotetraose; Putrescine; Succinate; PACT; Niacin; LL-2,6-Diaminopimelate; Citrulline; Prephenate; 4-Hydroxybutanoate; 2-Hydroxybutyrate; 5-10-Methylenetetrahydrofolate; Galactose; Dephospho-CoA; Sarcosine; Nitrite; Dihydropteroate; N-Acetyl-D-glucosamine1-phosphate; N-Acetylputrescine; NH3; Phosphopantetheine; Pantoate; FAD; 2-Dehydropantoate; O2; Sulfate; 6-hydroxymethyl dihydropterin; N2.
Boundary reactions, cytosol, leaves the system: Biomass.
Boundary reactions, extracellular, leaves the system: 2-Oxoglutarate; Phosphate; Fumarate; 1,3-Bisphospho-D-glycerate; UDPglucuronate; Uracil; Cysteamine; Formate; UMP; UTP; Dihydroneopterin.